Organism: Bos taurus
Category: Metabolite Pathway / Metabolic
Propagated by homology from SMP0021994

Description:
A triglyceride (TG, triacylglycerol, TAG, or triacylglyceride) is an ester derived from glycerol and three fatty acids. Triglycerides are the main constituents of body fat in humans and other animals, as well as vegetable fat. They are also present in the blood to enable the bidirectional transference of adipose fat and blood glucose from the liver, and are a major component of human skin oils. (Wikipedia) De novo biosynthesis of triglycerides is also known as the phosphatidic acid pathway, and it is mainly associated with the liver and adipose tissue. All membrane-localized enzymes are coloured dark green in the image. First, dihydroxyacetone phosphate (or glycerone phosphate) from glycolysis is used by the cytosolic enzyme glycerol-3-phosphate dehydrogenase [NAD(+)] to synthesize sn-glycerol 3-phosphate. Second, the mitochondrial outer membrane enzyme glycerol-3-phosphate acyltransferase esterifies an acyl-group to the sn-1 position of sn-glycerol 3-phosphate to form 1-acyl-sn-glycerol 3-phosphate (lysophosphatidic acid or LPA). The next three steps are localized to the endoplasmic reticulum membrane. The enzyme 1-acyl-sn-glycerol-3-phosphate acyltransferase converts LPA into phosphatidic acid (1,2-diacyl-sn-glycerol 3-phosphate) by esterifying an acyl-group to the sn-2 position of the glycerol backbone. Next, magnesium-dependent phosphatidate phosphatase catalyzes the conversion of phosphatidic acid into diacylglycerol. Last, the enzyme diacylglycerol O-acyltransferase synthesizes triacylglycerol from diacylglycerol and a fatty acyl-CoA.

Reactions among these elements:
1. Dihydroxyacetone phosphate + NADH => Glycerol 3-phosphate + NAD; catalysed by Glycerol-3-phosphate dehydrogenase [NAD(+)], cytoplasmic (GPD1)
2. cis-Vaccenoyl-CoA + Glycerol 3-phosphate => Coenzyme A + LysoPA(18:1(11Z)/0:0); catalysed by Glycerol-3-phosphate acyltransferase (GNPAT), glycerol-3-phosphate acyltransferase
3. LysoPA(18:1(11Z)/0:0) + Adrenoyl-CoA => Coenzyme A + PA(18:1(11Z)/22:4(7Z,10Z,13Z,16Z)); catalysed by 1-Acyl-sn-glycerol-3-phosphate acyltransferase (AGPAT1)
4. PA(18:1(11Z)/22:4(7Z,10Z,13Z,16Z)) + Water => DG(18:1(11Z)/22:4(7Z,10Z,13Z,16Z)/0:0) + Phosphate; catalysed by Phosphatidate phosphatase
5. DG(18:1(11Z)/22:4(7Z,10Z,13Z,16Z)/0:0) + Oleoyl-CoA => TG(18:1(11Z)/22:4(7Z,10Z,13Z,16Z)/18:1(9Z)) + Coenzyme A; catalysed by Diacylglycerol O-acyltransferase

Proteins:
Glycerol-3-phosphate dehydrogenase [NAD(+)], cytoplasmic (GPD1, Q5EA88)

Metabolites:
Adrenoyl-CoA; cis-Vaccenoyl-CoA; Coenzyme A; DG(18:1(11Z)/22:4(7Z,10Z,13Z,16Z)/0:0); Dihydroxyacetone phosphate; Glycerol 3-phosphate; Hydrogen Ion; LysoPA(18:1(11Z)/0:0); NAD; NADH; Oleoyl-CoA; PA(18:1(11Z)/22:4(7Z,10Z,13Z,16Z)); Phosphate; TG(18:1(11Z)/22:4(7Z,10Z,13Z,16Z)/18:1(9Z)); Water

References:
PMID 16305752, PMID 16276094, PMID 11860120, PMID 19393038, PMID 11827942, PMID 12077321

Pathway: De Novo Triacylglycerol Biosynthesis TG(18:1(11Z)/22:4(7Z,10Z,13Z,16Z)/18:1(9Z)) (SMP0154893)